One subsystem of Lactobacillus helveticus strain AJT (Tjmoutinho/Lactobacillus), a genome-scale metabolic model of Lactobacillus helveticus: 18 reactions and 5 genes.
The model file names no subsystems; reactions are grouped by the subsystem or pathway that their identifiers have in BiGG, VMH, KEGG or MetaCyc, so a group may be only a fragment of its pathway.

- NADH + 2 H+ + (2E)-Dodecenoyl-[acp] → NAD + Dodecanoyl-ACP in the cytosol. Dodecanoyl-[acyl-carrier protein]:malonyl-CoA C-acyltransferase(decarboxylating, oxoacyl- and enoyl-reducing) (EC 1.3.1.9, 2.3.1.86), encoded by 1587__SBML_DOT5SBML_DOT__peg_._2217.
- Dodecanoyl-ACP + Malonyl-acyl-carrierprotein- → CO2 + 3-oxotetradecanoyl-acp + ACP in the cytosol. dodecanoyl-[acyl-carrier-protein]:malonyl-[acyl-carrier-protein] C-acyltransferase (decarboxylating) (EC 2.3.1.179, 2.3.1.180, 2.3.1.41), encoded by (1587__SBML_DOT5SBML_DOT__peg_._1605 or 1587__SBML_DOT5SBML_DOT__peg_._2211) and 1587__SBML_DOT5SBML_DOT__peg_._2207.
- CoA + H+ + hexadecanoyl-acp ⇌ Palmitoyl-CoA + ACP in the cytosol. [Acyl-carrier-protein] acetyltransferase, encoded by 1587__SBML_DOT5SBML_DOT__peg_._2209.
- H+ + Malonyl-CoA + ACP ⇌ CoA + Malonyl-acyl-carrierprotein- in the cytosol. Malonyl-CoA:[acyl-carrier-protein] S-malonyltransferase (EC 2.3.1.39, 2.3.1.85, 2.3.1.86), encoded by 1587__SBML_DOT5SBML_DOT__peg_._2209.
- Butyryl-ACP + Malonyl-acyl-carrierprotein- → CO2 + 3-Oxohexanoyl-[acp] + ACP in the cytosol. butyryl-[acyl-carrier protein]:malonyl-[acyl-carrier-protein] C-acyltransferase (decarboxylating) (EC 2.3.1.179, 2.3.1.180, 2.3.1.41), encoded by (1587__SBML_DOT5SBML_DOT__peg_._1605 or 1587__SBML_DOT5SBML_DOT__peg_._2211) and 1587__SBML_DOT5SBML_DOT__peg_._2207.
- Acetyl-CoA + ACP ⇌ CoA + Acetyl-ACP in the cytosol. acetyl-CoA:[acyl-carrier-protein] S-acetyltransferase (EC 2.3.1.179, 2.3.1.180, 2.3.1.38), encoded by (1587__SBML_DOT5SBML_DOT__peg_._1605 or 1587__SBML_DOT5SBML_DOT__peg_._2211) and 1587__SBML_DOT5SBML_DOT__peg_._2207.
- Malonyl-acyl-carrierprotein- + Acetyl-ACP → CO2 + Acetoacetyl-ACP + ACP in the cytosol. Acyl-[acyl-carrier-protein]:malonyl-[acyl-carrier-protein] C-acyltransferase (decarboxylating) (EC 2.3.1.179, 2.3.1.180, 2.3.1.41), encoded by (1587__SBML_DOT5SBML_DOT__peg_._1605 or 1587__SBML_DOT5SBML_DOT__peg_._2211) and 1587__SBML_DOT5SBML_DOT__peg_._2207.
- H+ + Hexanoyl-ACP + Malonyl-acyl-carrierprotein- → CO2 + 3-oxooctanoyl-acp + ACP in the cytosol. hexanoyl-[acyl-carrier protein]:malonyl-[acyl-carrier-protein] C-acyltransferase (decarboxylating) (EC 2.3.1.179, 2.3.1.180, 2.3.1.41), encoded by (1587__SBML_DOT5SBML_DOT__peg_._1605 or 1587__SBML_DOT5SBML_DOT__peg_._2211) and 1587__SBML_DOT5SBML_DOT__peg_._2207.
- Decanoyl-ACP + Malonyl-acyl-carrierprotein- → CO2 + 3-oxododecanoyl-acp + ACP in the cytosol. Decanoyl-[acyl-carrier protein]:malonyl-[acyl-carrier-protein] C-acyltransferase (decarboxylating) (EC 2.3.1.179, 2.3.1.180, 2.3.1.41), encoded by (1587__SBML_DOT5SBML_DOT__peg_._1605 or 1587__SBML_DOT5SBML_DOT__peg_._2211) and 1587__SBML_DOT5SBML_DOT__peg_._2207.
- Myristoyl-ACP + Malonyl-acyl-carrierprotein- → CO2 + 3-oxohexadecanoyl-acp + ACP in the cytosol. Tetradecanoyl-[acyl-carrier protein]:malonyl-[acyl-carrier-protein] C-acyltransferase (decarboxylating) (EC 2.3.1.179, 2.3.1.180, 2.3.1.41), encoded by (1587__SBML_DOT5SBML_DOT__peg_._1605 or 1587__SBML_DOT5SBML_DOT__peg_._2211) and 1587__SBML_DOT5SBML_DOT__peg_._2207.
- Octanoyl-ACP + Malonyl-acyl-carrierprotein- → CO2 + 3-oxodecanoyl-acp + ACP in the cytosol. Octanoyl-[acyl-carrier protein]:malonyl-[acyl-carrier-protein] C-acyltransferase (decarboxylating) (EC 2.3.1.179, 2.3.1.180, 2.3.1.41), encoded by (1587__SBML_DOT5SBML_DOT__peg_._1605 or 1587__SBML_DOT5SBML_DOT__peg_._2211) and 1587__SBML_DOT5SBML_DOT__peg_._2207.
- NADH + 2 H+ + (2E)-Decenoyl-[acp] → NAD + Decanoyl-ACP in the cytosol. Decanoyl-[acyl-carrier protein]:malonyl-CoA C-acyltransferase(decarboxylating, oxoacyl- and enoyl-reducing) (EC 1.3.1.9, 2.3.1.86), encoded by 1587__SBML_DOT5SBML_DOT__peg_._2217.
- NADH + 2 H+ + But-2-enoyl-[acyl-carrier protein] → NAD + Butyryl-ACP in the cytosol. Butyryl-[acyl-carrier protein]:malonyl-CoA C-acyltransferase(decarboxylating, oxoacyl- and enoyl-reducing) (EC 1.3.1.9, 2.3.1.86), encoded by 1587__SBML_DOT5SBML_DOT__peg_._2217.
- NADH + H+ + (2E)-Octadecenoyl-[acp] ⇌ NAD + Stearoyl-[acyl-carrier protein] in the cytosol. rxn07579 (EC 1.3.1.-, 1.3.1.9), encoded by 1587__SBML_DOT5SBML_DOT__peg_._2217.
- NADH + H+ + (2E)-Octenoyl-[acp] → NAD + Octanoyl-ACP in the cytosol. Octanoyl-[acyl-carrier protein]:malonyl-CoA C-acyltransferase(decarboxylating, oxoacyl- and enoyl-reducing) (EC 1.3.1.9, 2.3.1.86), encoded by 1587__SBML_DOT5SBML_DOT__peg_._2217.
- NADH + H+ + (2E)-Hexadecenoyl-[acp] → NAD + hexadecanoyl-acp in the cytosol. Hexadecanoyl-[acyl-carrier protein]:malonyl-CoA C-acyltransferase(decarboxylating, oxoacyl- and enoyl-reducing) (EC 1.3.1.9, 2.3.1.86), encoded by 1587__SBML_DOT5SBML_DOT__peg_._2217.
- NADH + 2 H+ + (2E)-Tetradecenoyl-[acp] → NAD + Myristoyl-ACP in the cytosol. Tetradecanoyl-[acyl-carrier protein]:malonyl-CoA C-acyltransferase(decarboxylating, oxoacyl- and enoyl-reducing) (EC 1.3.1.9, 2.3.1.86), encoded by 1587__SBML_DOT5SBML_DOT__peg_._2217.
- NADH + H+ + (2E)-Hexenoyl-[acp] → NAD + Hexanoyl-ACP in the cytosol. Hexanoyl-[acyl-carrier protein]:malonyl-CoA C-acyltransferase(decarboxylating, oxoacyl- and enoyl-reducing) (EC 1.3.1.9, 2.3.1.86), encoded by 1587__SBML_DOT5SBML_DOT__peg_._2217.

Subsystem: Fatty acid biosynthesis